Metabolic pathways - Campylobacter fetus subsp. venerealis cfvi03/293 (part 2 of 5)
KEGG pathway cfv01100
Organism: Campylobacter fetus subsp. venerealis cfvi03/293 (Prokaryotes > Bacteria > Campylobacterota > Campylobacter)
Derived from the reference map by orthology, which does not show that the pathway is active here.

UDP-MurNAc biosynthesis, Fru-6P => UDP-MurNAc (module M00995, complete in this genome)
Step 1: D-Fructose 6-phosphate <=> D-Glucosamine 6-phosphate. L-Glutamine + D-Fructose 6-phosphate <=> L-Glutamate + D-Glucosamine 6-phosphate (R00768, EC 2.6.1.16). Catalysed by glutamine---fructose-6-phosphate transaminase (isomerizing): glmS (CFVI03293_0583).
Step 2: D-Glucosamine 6-phosphate <=> alpha-D-Glucosamine 1-phosphate. alpha-D-Glucosamine 1-phosphate <=> D-Glucosamine 6-phosphate (R02060, EC 5.4.2.10). Catalysed by phosphoglucosamine mutase: glmM (CFVI03293_1740).
Step 3: alpha-D-Glucosamine 1-phosphate <=> N-Acetyl-alpha-D-glucosamine 1-phosphate. Acetyl-CoA + alpha-D-Glucosamine 1-phosphate <=> CoA + N-Acetyl-alpha-D-glucosamine 1-phosphate (R05332, EC 2.3.1.157). Catalysed by bifunctional UDP-N-acetylglucosamine pyrophosphorylase / glucosamine-1-phosphate N-acetyltransferase: glmU (CFVI03293_0719).
Step 4: N-Acetyl-alpha-D-glucosamine 1-phosphate <=> UDP-N-acetyl-alpha-D-glucosamine. UTP + N-Acetyl-alpha-D-glucosamine 1-phosphate <=> Diphosphate + UDP-N-acetyl-alpha-D-glucosamine (R00416, EC 2.7.7.23). Catalysed by bifunctional UDP-N-acetylglucosamine pyrophosphorylase / glucosamine-1-phosphate N-acetyltransferase: glmU.
Step 5: UDP-N-acetyl-alpha-D-glucosamine <=> UDP-N-acetyl-3-(1-carboxyvinyl)-D-glucosamine. Phosphoenolpyruvate + UDP-N-acetyl-alpha-D-glucosamine <=> UDP-N-acetyl-3-(1-carboxyvinyl)-D-glucosamine + Orthophosphate (R00660, EC 2.5.1.7). Catalysed by UDP-N-acetylglucosamine 1-carboxyvinyltransferase: murA (CFVI03293_0864).
Step 6: UDP-N-acetyl-3-(1-carboxyvinyl)-D-glucosamine <=> UDP-N-acetylmuramate. UDP-N-acetylmuramate + NAD+ <=> UDP-N-acetyl-3-(1-carboxyvinyl)-D-glucosamine + NADH + H+ (R03191, EC 1.3.1.98). Catalysed by UDP-N-acetylmuramate dehydrogenase: murB (CFVI03293_0205). Alternatively: UDP-N-acetylmuramate + NADP+ <=> UDP-N-acetyl-3-(1-carboxyvinyl)-D-glucosamine + NADPH + H+ (R03192, EC 1.3.1.98). Catalysed by UDP-N-acetylmuramate dehydrogenase: murB.

Tryptophan biosynthesis, chorismate => tryptophan (module M00023, complete in this genome)
Step 1: Chorismate <=> Anthranilate. Chorismate + Ammonia <=> Anthranilate + Pyruvate + H2O (R00985, EC 4.1.3.27). Catalysed by anthranilate synthase component I: trpE (CFVI03293_0348); anthranilate synthase/phosphoribosyltransferase: trpDG (CFVI03293_0349). Alternatively: Chorismate + L-Glutamine <=> Anthranilate + Pyruvate + L-Glutamate (R00986, EC 4.1.3.27). Catalysed by anthranilate synthase component I: trpE; anthranilate synthase/phosphoribosyltransferase: trpDG.
Step 2: Anthranilate <=> N-(5-Phospho-D-ribosyl)anthranilate. N-(5-Phospho-D-ribosyl)anthranilate + Diphosphate <=> Anthranilate + 5-Phospho-alpha-D-ribose 1-diphosphate (R01073, EC 2.4.2.18). Catalysed by anthranilate synthase/phosphoribosyltransferase: trpDG.
Step 3: N-(5-Phospho-D-ribosyl)anthranilate <=> 1-(2-Carboxyphenylamino)-1-deoxy-D-ribulose 5-phosphate (R03509, EC 5.3.1.24). Catalysed by phosphoribosylanthranilate isomerase: trpF (CFVI03293_0350).
Step 4: 1-(2-Carboxyphenylamino)-1-deoxy-D-ribulose 5-phosphate <=> Indoleglycerol phosphate. 1-(2-Carboxyphenylamino)-1-deoxy-D-ribulose 5-phosphate <=> Indoleglycerol phosphate + CO2 + H2O (R03508, EC 4.1.1.48). Catalysed by indole-3-glycerol phosphate synthase: trpC (CFVI03293_0636).
Step 5: Indoleglycerol phosphate <=> L-Tryptophan. L-Serine + Indoleglycerol phosphate <=> L-Tryptophan + D-Glyceraldehyde 3-phosphate + H2O (R02722, EC 4.2.1.20). Catalysed by tryptophan synthase alpha chain: trpA (CFVI03293_0352); tryptophan synthase beta chain: trpB (CFVI03293_0351).

Threonine biosynthesis, aspartate => homoserine => threonine (module M00018, complete in this genome)
Step 1: L-Aspartate <=> 4-Phospho-L-aspartate. Reaction R00480 (lysC), as in step 1 of module M00016.
Step 2: 4-Phospho-L-aspartate <=> L-Aspartate 4-semialdehyde. Reaction R02291 (asd), as in step 2 of module M00016.
Step 3: L-Aspartate 4-semialdehyde <=> L-Homoserine. L-Homoserine + NAD+ <=> L-Aspartate 4-semialdehyde + NADH + H+ (R01773, EC 1.1.1.3). Catalysed by homoserine dehydrogenase: hom (CFVI03293_0292). Alternatively: L-Homoserine + NADP+ <=> L-Aspartate 4-semialdehyde + NADPH + H+ (R01775, EC 1.1.1.3). Catalysed by homoserine dehydrogenase: hom.
Step 4: L-Homoserine <=> O-Phospho-L-homoserine. ATP + L-Homoserine <=> ADP + O-Phospho-L-homoserine (R01771, EC 2.7.1.39). Catalysed by homoserine kinase: thrB (CFVI03293_1529).
Step 5: O-Phospho-L-homoserine <=> L-Threonine. O-Phospho-L-homoserine + H2O <=> L-Threonine + Orthophosphate (R01466, EC 4.2.3.1). Catalysed by threonine synthase: thrC (CFVI03293_1036).

Ornithine biosynthesis, glutamate => ornithine (module M00028, complete in this genome)
Step 1: L-Glutamate <=> N-Acetyl-L-glutamate. Acetyl-CoA + L-Glutamate <=> CoA + N-Acetyl-L-glutamate (R00259, EC 2.3.1.1). Catalysed by amino-acid N-acetyltransferase: CFVI03293_1181; glutamate N-acetyltransferase / amino-acid N-acetyltransferase: argJ (CFVI03293_0784).
Step 2: N-Acetyl-L-glutamate <=> N-Acetyl-L-glutamate 5-phosphate. ATP + N-Acetyl-L-glutamate <=> ADP + N-Acetyl-L-glutamate 5-phosphate (R02649, EC 2.7.2.8). Catalysed by acetylglutamate kinase: argB (CFVI03293_1035).
Step 3: N-Acetyl-L-glutamate 5-phosphate <=> N-Acetyl-L-glutamate 5-semialdehyde. N-Acetyl-L-glutamate 5-semialdehyde + Orthophosphate + NADP+ <=> N-Acetyl-L-glutamate 5-phosphate + NADPH + H+ (R03443, EC 1.2.1.38). Catalysed by N-acetyl-gamma-glutamyl-phosphate reductase: argC (CFVI03293_0327).
Step 4: N-Acetyl-L-glutamate 5-semialdehyde <=> N-Acetylornithine. N-Acetylornithine + 2-Oxoglutarate <=> N-Acetyl-L-glutamate 5-semialdehyde + L-Glutamate (R02283, EC 2.6.1.11). Catalysed by acetylornithine/N-succinyldiaminopimelate aminotransferase: argD.
Step 5: N-Acetylornithine <=> L-Ornithine. N-Acetylornithine + L-Glutamate <=> L-Ornithine + N-Acetyl-L-glutamate (R02282, EC 2.3.1.35). Catalysed by glutamate N-acetyltransferase / amino-acid N-acetyltransferase: argJ.

Guanine ribonucleotide biosynthesis, IMP => GDP,GTP (module M00050, complete in this genome)
Step 1: IMP <=> Xanthosine 5'-phosphate. IMP + NAD+ + H2O <=> Xanthosine 5'-phosphate + NADH + H+ (R01130, EC 1.1.1.205). Catalysed by IMP dehydrogenase: guaB (CFVI03293_0608).
Step 2: Xanthosine 5'-phosphate <=> GMP. ATP + Xanthosine 5'-phosphate + Ammonia <=> AMP + Diphosphate + GMP (R01230, EC 6.3.5.2). Catalysed by GMP synthase (glutamine-hydrolysing): guaA (CFVI03293_1315). Alternatively: ATP + Xanthosine 5'-phosphate + L-Glutamine + H2O <=> AMP + Diphosphate + GMP + L-Glutamate (R01231, EC 6.3.5.2). Catalysed by GMP synthase (glutamine-hydrolysing): guaA.
Step 3: GMP <=> GDP. ATP + GMP <=> ADP + GDP (R00332, EC 2.7.4.8). Catalysed by guanylate kinase: gmk (CFVI03293_1475).
Step 4: GDP <=> GTP. ATP + GDP <=> ADP + GTP (R00330, EC 2.7.4.6). Catalysed by nucleoside-diphosphate kinase: ndk.

Pyrimidine ribonucleotide biosynthesis, UMP => UDP/UTP,CDP/CTP (module M00052, complete in this genome)
Step 1: UMP <=> UDP. ATP + UMP <=> ADP + UDP (R00158, EC 2.7.4.22). Catalysed by uridylate kinase: pyrH (CFVI03293_1211).
Step 2: UDP <=> UTP. ATP + UDP <=> ADP + UTP (R00156, EC 2.7.4.6). Catalysed by nucleoside-diphosphate kinase: ndk.
Step 3: UTP <=> CTP. ATP + UTP + Ammonia <=> ADP + Orthophosphate + CTP (R00571, EC 6.3.4.2). Catalysed by CTP synthase: pyrG (CFVI03293_1774). Alternatively: ATP + UTP + L-Glutamine + H2O <=> ADP + Orthophosphate + CTP + L-Glutamate (R00573, EC 6.3.4.2). Catalysed by CTP synthase: pyrG.
Step 4: CTP <=> CDP. ATP + CDP <=> ADP + CTP (R00570, EC 2.7.4.6). Catalysed by nucleoside-diphosphate kinase: ndk.

ADP-LDmanHep biosynthesis, sedoheptulose-7P => ADP-LDmanHep (module M00064, complete in this genome)
Step 1: Sedoheptulose 7-phosphate <=> D-glycero-beta-D-manno-Heptose 7-phosphate (R05645, EC 5.3.1.28). Catalysed by D-sedoheptulose 7-phosphate isomerase: gmhA (CFVI03293_1450).
Step 2: D-glycero-beta-D-manno-Heptose 7-phosphate <=> D-glycero-beta-D-manno-Heptose 1,7-bisphosphate. ATP + D-glycero-beta-D-manno-Heptose 7-phosphate <=> ADP + D-glycero-beta-D-manno-Heptose 1,7-bisphosphate (R05646, EC 2.7.1.167). Catalysed by D-beta-D-heptose 7-phosphate kinase / D-beta-D-heptose 1-phosphate adenosyltransferase: waaE (CFVI03293_1452).
Step 3: D-glycero-beta-D-manno-Heptose 1,7-bisphosphate <=> D-glycero-beta-D-manno-Heptose 1-phosphate. D-glycero-beta-D-manno-Heptose 1,7-bisphosphate + H2O <=> D-glycero-beta-D-manno-Heptose 1-phosphate + Orthophosphate (R05647, EC 3.1.3.82). Catalysed by D-glycero-D-manno-heptose 1,7-bisphosphate phosphatase: gmhB (CFVI03293_1454).
Step 4: D-glycero-beta-D-manno-Heptose 1-phosphate <=> ADP-D-glycero-beta-D-manno-heptose. ATP + D-glycero-beta-D-manno-Heptose 1-phosphate <=> Diphosphate + ADP-D-glycero-beta-D-manno-heptose (R05644, EC 2.7.7.70). Catalysed by D-beta-D-heptose 7-phosphate kinase / D-beta-D-heptose 1-phosphate adenosyltransferase: waaE.
Step 5: ADP-D-glycero-beta-D-manno-heptose <=> ADP-L-glycero-beta-D-manno-heptose (R05176, EC 5.1.3.20). Catalysed by ADP-L-glycero-D-manno-heptose 6-epimerase: waaD (CFVI03293_1453).

Pentose phosphate pathway, non-oxidative phase, fructose-6P => ribose-5P (module M00007, complete in this genome)
Step 1: D-Fructose 6-phosphate + D-Glyceraldehyde 3-phosphate <=> D-Erythrose 4-phosphate + D-Xylulose 5-phosphate (R01067, EC 2.2.1.1). Catalysed by transketolase: tkt (CFVI03293_0069), CFVI03293_1619, CFVI03293_1620.
Step 2: D-Erythrose 4-phosphate + D-Fructose 6-phosphate <=> Sedoheptulose 7-phosphate + D-Glyceraldehyde 3-phosphate. Sedoheptulose 7-phosphate + D-Glyceraldehyde 3-phosphate <=> D-Erythrose 4-phosphate + D-Fructose 6-phosphate (R08575, EC 2.2.1.2). Catalysed by transaldolase: tal (CFVI03293_0333).
Step 3: Sedoheptulose 7-phosphate + D-Glyceraldehyde 3-phosphate <=> D-Ribose 5-phosphate + D-Xylulose 5-phosphate (R01641, EC 2.2.1.1). Catalysed by transketolase: tkt, CFVI03293_1619, CFVI03293_1620.
Step 4: D-Xylulose 5-phosphate <=> D-Ribulose 5-phosphate. D-Ribulose 5-phosphate <=> D-Xylulose 5-phosphate (R01529, EC 5.1.3.1). Catalysed by ribulose-phosphate 3-epimerase: rpe (CFVI03293_0888).
Step 5: D-Ribulose 5-phosphate <=> D-Ribose 5-phosphate. D-Ribose 5-phosphate <=> D-Ribulose 5-phosphate (R01056, EC 5.3.1.6). Catalysed by ribose 5-phosphate isomerase B: rpiB (CFVI03293_1168).

Coenzyme A biosynthesis, pantothenate => CoA (module M00120, complete in this genome)
Step 1: Pantothenate <=> D-4'-Phosphopantothenate. ATP + Pantothenate <=> ADP + D-4'-Phosphopantothenate (R03018, EC 2.7.1.33). Catalysed by type III pantothenate kinase: coaX (CFVI03293_1147).
Step 2: D-4'-Phosphopantothenate <=> (R)-4'-Phosphopantothenoyl-L-cysteine. CTP + D-4'-Phosphopantothenate + L-Cysteine <=> CMP + Diphosphate + (R)-4'-Phosphopantothenoyl-L-cysteine (R04231, EC 6.3.2.5). Catalysed by phosphopantothenoylcysteine decarboxylase / phosphopantothenate---cysteine ligase: dfp (CFVI03293_0718).
Step 3: (R)-4'-Phosphopantothenoyl-L-cysteine <=> Pantetheine 4'-phosphate. (R)-4'-Phosphopantothenoyl-L-cysteine <=> Pantetheine 4'-phosphate + CO2 (R03269, EC 4.1.1.36). Catalysed by phosphopantothenoylcysteine decarboxylase / phosphopantothenate---cysteine ligase: dfp.
Step 4: Pantetheine 4'-phosphate <=> Dephospho-CoA. ATP + Pantetheine 4'-phosphate <=> Diphosphate + Dephospho-CoA (R03035, EC 2.7.7.3). Catalysed by pantetheine-phosphate adenylyltransferase: coaD (CFVI03293_0860).
Step 5: Dephospho-CoA <=> CoA. ATP + Dephospho-CoA <=> ADP + CoA (R00130, EC 2.7.1.24). Catalysed by dephospho-CoA kinase: coaE (CFVI03293_1827).

Biotin biosynthesis, pimeloyl-ACP/CoA => biotin (module M00123, complete in this genome)
Step 1: Pimeloyl-[acyl-carrier protein] <=> 8-Amino-7-oxononanoate. Pimeloyl-[acyl-carrier protein] + L-Alanine <=> 8-Amino-7-oxononanoate + Acyl-carrier protein + CO2 (R10124, EC 2.3.1.47). Catalysed by 8-amino-7-oxononanoate synthase: bioF (CFVI03293_0086).
Step 2: New starting compound: Pimeloyl-CoA <=> 8-Amino-7-oxononanoate. Pimeloyl-CoA + L-Alanine <=> 8-Amino-7-oxononanoate + CoA + CO2 (R03210, EC 2.3.1.47). Catalysed by 8-amino-7-oxononanoate synthase: bioF.
Step 3: 8-Amino-7-oxononanoate <=> 7,8-Diaminononanoate. S-Adenosyl-L-methionine + 8-Amino-7-oxononanoate <=> S-Adenosyl-4-methylthio-2-oxobutanoate + 7,8-Diaminononanoate (R03231, EC 2.6.1.62). Catalysed by adenosylmethionine---8-amino-7-oxononanoate aminotransferase: bioA (CFVI03293_0508).
Step 4: 7,8-Diaminononanoate <=> Dethiobiotin. ATP + 7,8-Diaminononanoate + CO2 <=> ADP + Orthophosphate + Dethiobiotin (R03182, EC 6.3.3.3). Catalysed by dethiobiotin synthetase: bioD (CFVI03293_0083).
Step 5: Dethiobiotin <=> Biotin. Dethiobiotin + Sulfur donor + 2 S-Adenosyl-L-methionine + 2 e- + 2 H+ <=> Biotin + 2 L-Methionine + 2 5'-Deoxyadenosine (R01078, EC 2.8.1.6). Catalysed by biotin synthase: bioB (CFVI03293_0177).

Molybdenum cofactor biosynthesis, GTP => molybdenum cofactor (module M00880, complete in this genome)
Step 1: GTP <=> (8S)-3',8-Cyclo-7,8-dihydroguanosine 5'-triphosphate. GTP + S-Adenosyl-L-methionine + Reduced acceptor <=> (8S)-3',8-Cyclo-7,8-dihydroguanosine 5'-triphosphate + 5'-Deoxyadenosine + L-Methionine + Acceptor (R09394, EC 4.1.99.22). Catalysed by GTP 3',8-cyclase: moaA (CFVI03293_0221).
Step 2: (8S)-3',8-Cyclo-7,8-dihydroguanosine 5'-triphosphate <=> Precursor Z. (8S)-3',8-Cyclo-7,8-dihydroguanosine 5'-triphosphate + H2O <=> Precursor Z + Diphosphate (R11372, EC 4.6.1.17). Catalysed by cyclic pyranopterin monophosphate synthase: moaC (CFVI03293_0143).
Step 3: Precursor Z <=> Molybdopterin. Precursor Z + 2 Thiocarboxy-[sulfur-carrier protein] <=> Molybdopterin + 2 Sulfur-carrier protein (R09395, EC 2.8.1.12). Catalysed by molybdopterin synthase catalytic subunit: moaE (CFVI03293_0193).
Step 4: Molybdopterin <=> Adenylated molybdopterin. ATP + Molybdopterin <=> Diphosphate + Adenylated molybdopterin (R09726, EC 2.7.7.75). Catalysed by molybdopterin adenylyltransferase: mogA (CFVI03293_0891).
Step 5: Adenylated molybdopterin <=> Molybdoenzyme molybdenum cofactor. Adenylated molybdopterin + Molybdate <=> Molybdoenzyme molybdenum cofactor + AMP + H2O (R09735, EC 2.10.1.1). Catalysed by molybdopterin molybdotransferase: moeA2 (CFVI03293_0190), moeA1 (CFVI03293_0863).

Menaquinone biosynthesis, modified futalosine pathway (module M00931, complete in this genome)
Step 1: Chorismate <=> 3-[(1-Carboxyvinyl)oxy]benzoate. Chorismate <=> 3-[(1-Carboxyvinyl)oxy]benzoate + H2O (R10666, EC 4.2.1.151). Catalysed by chorismate dehydratase: mqnA2 (CFVI03293_1589).
Step 2: 3-[(1-Carboxyvinyl)oxy]benzoate <=> 6-Amino-6-deoxyfutalosine. S-Adenosyl-L-methionine + 3-[(1-Carboxyvinyl)oxy]benzoate + H2O <=> 6-Amino-6-deoxyfutalosine + L-Methionine + HCO3- (R10667, EC 2.5.1.120). Catalysed by aminodeoxyfutalosine synthase: CFVI03293_0581.
Step 3: 6-Amino-6-deoxyfutalosine <=> Dehypoxanthine futalosine. 6-Amino-6-deoxyfutalosine + H2O <=> Dehypoxanthine futalosine + Adenine (R10668, EC 3.2.2.30). Catalysed by adenosylhomocysteine/aminodeoxyfutalosine nucleosidase: pfs (CFVI03293_1549).
Step 4: Dehypoxanthine futalosine <=> Cyclic dehypoxanthine futalosine. Dehypoxanthine futalosine + S-Adenosyl-L-methionine <=> Cyclic dehypoxanthine futalosine + 5'-Deoxyadenosine + L-Methionine (R08588, EC 1.21.98.1). Catalysed by cyclic dehypoxanthinyl futalosine synthase: mqnC (CFVI03293_0948).
Step 5: Cyclic dehypoxanthine futalosine <=> 1,4-Dihydroxy-6-naphthoate. Cyclic dehypoxanthine futalosine <=> 1,4-Dihydroxy-6-naphthoate + Glycerone (R08589, EC 4.1.99.29). Catalysed by 5,8-dihydroxy-2-naphthoate synthase: mqnD (CFVI03293_0203).

Adenine ribonucleotide biosynthesis, IMP => ADP,ATP (module M00049, complete in this genome)
Step 1: IMP <=> N6-(1,2-Dicarboxyethyl)-AMP. GTP + IMP + L-Aspartate <=> GDP + Orthophosphate + N6-(1,2-Dicarboxyethyl)-AMP (R01135, EC 6.3.4.4). Catalysed by adenylosuccinate synthase: purA (CFVI03293_0368).
Step 2: N6-(1,2-Dicarboxyethyl)-AMP <=> AMP. N6-(1,2-Dicarboxyethyl)-AMP <=> Fumarate + AMP (R01083, EC 4.3.2.2). Catalysed by adenylosuccinate lyase: purB (CFVI03293_1872).
Step 3: AMP <=> ADP. ATP + AMP <=> 2 ADP (R00127, EC 2.7.4.3). Catalysed by adenylate kinase: adk (CFVI03293_1194).
Step 4: ADP <=> ATP. ATP + NDP <=> ADP + Nucleoside triphosphate (R00331, EC 2.7.4.6). Catalysed by nucleoside-diphosphate kinase: ndk.

CMP-KDO biosynthesis, ribulose-5P => CMP-KDO (module M00063, complete in this genome)
Step 1: D-Ribulose 5-phosphate <=> D-Arabinose 5-phosphate. D-Arabinose 5-phosphate <=> D-Ribulose 5-phosphate (R01530, EC 5.3.1.13). Catalysed by arabinose-5-phosphate isomerase: kpsF (CFVI03293_1863).
Step 2: D-Arabinose 5-phosphate <=> 3-Deoxy-D-manno-octulosonate 8-phosphate. 3-Deoxy-D-manno-octulosonate 8-phosphate + Orthophosphate <=> Phosphoenolpyruvate + D-Arabinose 5-phosphate + H2O (R03254, EC 2.5.1.55). Catalysed by 2-dehydro-3-deoxyphosphooctonate aldolase (KDO 8-P synthase): kdsA (CFVI03293_1377).
Step 3: 3-Deoxy-D-manno-octulosonate 8-phosphate <=> 3-Deoxy-D-manno-octulosonate. 3-Deoxy-D-manno-octulosonate 8-phosphate + H2O <=> 3-Deoxy-D-manno-octulosonate + Orthophosphate (R03350, EC 3.1.3.45). Catalysed by 3-deoxy-D-manno-octulosonate 8-phosphate phosphatase (KDO 8-P phosphatase): kdsC (CFVI03293_1185).
Step 4: 3-Deoxy-D-manno-octulosonate <=> CMP-3-deoxy-D-manno-octulosonate. CTP + 3-Deoxy-D-manno-octulosonate <=> Diphosphate + CMP-3-deoxy-D-manno-octulosonate (R03351, EC 2.7.7.38). Catalysed by 3-deoxy-manno-octulosonate cytidylyltransferase (CMP-KDO synthetase): kdsB (CFVI03293_1037).

Leucine biosynthesis, 2-oxoisovalerate => 2-oxoisocaproate (module M00432, complete in this genome)
Step 1: 3-Methyl-2-oxobutanoic acid + Acetyl-CoA <=> alpha-Isopropylmalate. alpha-Isopropylmalate + CoA <=> Acetyl-CoA + 3-Methyl-2-oxobutanoic acid + H2O (R01213, EC 2.3.3.13). Catalysed by 2-isopropylmalate synthase: CFVI03293_0658, leuA (CFVI03293_1384).
Step 2: alpha-Isopropylmalate => (2R,3S)-3-Isopropylmalate. alpha-Isopropylmalate <=> 2-Isopropylmaleate + H2O (R03968, EC 4.2.1.33). Catalysed by 3-isopropylmalate/(R)-2-methylmalate dehydratase large subunit: leuC (CFVI03293_0196); 3-isopropylmalate/(R)-2-methylmalate dehydratase small subunit: leuD (CFVI03293_0739). Then: (2R,3S)-3-Isopropylmalate <=> 2-Isopropylmaleate + H2O (R04001, EC 4.2.1.33). Catalysed by 3-isopropylmalate/(R)-2-methylmalate dehydratase large subunit: leuC; 3-isopropylmalate/(R)-2-methylmalate dehydratase small subunit: leuD.
Step 3: (2R,3S)-3-Isopropylmalate <=> 4-Methyl-2-oxopentanoate. (2R,3S)-3-Isopropylmalate + NAD+ <=> (2S)-2-Isopropyl-3-oxosuccinate + NADH + H+ (R04426, EC 1.1.1.85). Catalysed by 3-isopropylmalate dehydrogenase: leuB (CFVI03293_0740). Then: 4-Methyl-2-oxopentanoate + CO2 <=> (2S)-2-Isopropyl-3-oxosuccinate (R01652). Non-enzymatic.

Fatty acid biosynthesis, initiation (module M00082, complete in this genome)
Step 1: Acetyl-CoA <=> Malonyl-CoA. ATP + Acetyl-CoA + HCO3- <=> ADP + Orthophosphate + Malonyl-CoA (R00742, EC 6.4.1.2). Catalysed by acetyl-CoA carboxylase, biotin carboxylase subunit: accC (CFVI03293_1595); acetyl-CoA carboxylase carboxyl transferase subunit alpha: accA (CFVI03293_1403); acetyl-CoA carboxylase carboxyl transferase subunit beta: accD (CFVI03293_0251); acetyl-CoA carboxylase biotin carboxyl carrier protein: accB (CFVI03293_1596).
Step 2: Malonyl-CoA <=> Malonyl-[acyl-carrier protein]. Malonyl-CoA + Acyl-carrier protein <=> CoA + Malonyl-[acyl-carrier protein] (R01626, EC 2.3.1.39). Catalysed by [acyl-carrier-protein] S-malonyltransferase: fabD (CFVI03293_1550).
Step 3: From the substrate of step 1: Acetyl-CoA <=> Acetyl-[acyl-carrier protein]. Reaction R01624. No gene is listed for this step.
Step 4: Acetyl-[acyl-carrier protein] + Malonyl-[acyl-carrier protein] <=> Acetoacetyl-[acp]. Reaction R04355 (fabF), as in step 1 of module M00083.
- Alternative to steps 3-4: Acetyl-CoA + Malonyl-[acyl-carrier protein] <=> Acetoacetyl-[acp]. Acetyl-CoA + Malonyl-[acyl-carrier protein] <=> Acetoacetyl-[acp] + CoA + CO2 (R10707, EC 2.3.1.180). Catalysed by 3-oxoacyl-[acyl-carrier-protein] synthase III: fabH (CFVI03293_0237).

Serine biosynthesis, glycerate-3P => serine (module M00020, complete in this genome)
Step 1: 3-Phospho-D-glycerate <=> 3-Phosphonooxypyruvate. 3-Phospho-D-glycerate + NAD+ <=> 3-Phosphonooxypyruvate + NADH + H+ (R01513, EC 1.1.1.95). Catalysed by D-3-phosphoglycerate dehydrogenase / 2-oxoglutarate reductase: serA (CFVI03293_1299).
Step 2: 3-Phosphonooxypyruvate <=> O-Phospho-L-serine. O-Phospho-L-serine + 2-Oxoglutarate <=> 3-Phosphonooxypyruvate + L-Glutamate (R04173, EC 2.6.1.52). Catalysed by phosphoserine aminotransferase: serC (CFVI03293_0254).
Step 3: O-Phospho-L-serine <=> L-Serine. O-Phospho-L-serine + H2O <=> L-Serine + Orthophosphate (R00582, EC 3.1.3.3). Catalysed by phosphoserine phosphatase: serB (CFVI03293_0332).

Proline biosynthesis, glutamate => proline (module M00015, complete in this genome)
Step 1: L-Glutamate <=> L-Glutamyl 5-phosphate. ATP + L-Glutamate <=> ADP + L-Glutamyl 5-phosphate (R00239, EC 2.7.2.11). Catalysed by glutamate 5-kinase: proB (CFVI03293_1569).
Step 2: L-Glutamyl 5-phosphate <=> L-Glutamate 5-semialdehyde. L-Glutamate 5-semialdehyde + Orthophosphate + NADP+ <=> L-Glutamyl 5-phosphate + NADPH + H+ (R03313, EC 1.2.1.41). Catalysed by glutamate-5-semialdehyde dehydrogenase: proA (CFVI03293_0630).
Step 3: L-Glutamate 5-semialdehyde <=> (S)-1-Pyrroline-5-carboxylate. L-Glutamate 5-semialdehyde <=> (S)-1-Pyrroline-5-carboxylate + H2O (R03314). Non-enzymatic.
Step 4: (S)-1-Pyrroline-5-carboxylate <=> L-Proline. L-Proline + NADP+ <=> (S)-1-Pyrroline-5-carboxylate + NADPH + H+ (R01251, EC 1.5.1.2). Catalysed by pyrroline-5-carboxylate reductase: proC (CFVI03293_1600).

Dissimilatory nitrate reduction, nitrate => ammonia (module M00530, complete in this genome)
Step 1: Nitrate <=> Nitrite. Nitrite + Acceptor + H2O <=> Nitrate + Reduced acceptor (R00798, EC 1.7.99.-). Catalysed by nitrate reductase (cytochrome): napA (CFVI03293_1158); nitrate reductase (cytochrome), electron transfer subunit: napB (CFVI03293_1155). Alternatively: 2 Ferrocytochrome + Nitrate <=> 2 Ferricytochrome + Nitrite + H2O (R03071, EC 1.9.6.1). Catalysed by nitrate reductase (cytochrome): napA.
Step 2: Nitrite <=> Ammonia. Ammonia + 2 H2O + 6 Ferricytochrome c <=> Nitrite + 6 Ferrocytochrome c + 6 H+ (R05712, EC 1.7.2.2). Catalysed by nitrite reductase (cytochrome c-552): nrfA (CFVI03293_1296); cytochrome c nitrite reductase small subunit: nrfH (CFVI03293_1295).

Phosphatidylethanolamine (PE) biosynthesis, PA => PS => PE (module M00093, complete in this genome)
Step 1: Phosphatidate <=> CDP-diacylglycerol. CTP + Phosphatidate <=> Diphosphate + CDP-diacylglycerol (R01799, EC 2.7.7.41). Catalysed by phosphatidate cytidylyltransferase: cdsA (CFVI03293_0209).
Step 2: CDP-diacylglycerol <=> Phosphatidylserine. CDP-diacylglycerol + L-Serine <=> CMP + Phosphatidylserine (R01800, EC 2.7.8.8). Catalysed by CDP-diacylglycerol---serine O-phosphatidyltransferase: pssA (CFVI03293_1385).
Step 3: Phosphatidylserine <=> Phosphatidylethanolamine. Phosphatidylserine <=> Phosphatidylethanolamine + CO2 (R02055, EC 4.1.1.65). Catalysed by phosphatidylserine decarboxylase: psd (CFVI03293_1151), CFVI03293_1386.

Arginine biosynthesis, ornithine => arginine (module M00844, complete in this genome)
Step 1: Carbamoyl phosphate + L-Ornithine <=> L-Citrulline. Carbamoyl phosphate + L-Ornithine <=> Orthophosphate + L-Citrulline (R01398, EC 2.1.3.3). Catalysed by ornithine carbamoyltransferase: argF (CFVI03293_1604).
Step 2: L-Citrulline + L-Aspartate <=> N-(L-Arginino)succinate. ATP + L-Citrulline + L-Aspartate <=> AMP + Diphosphate + N-(L-Arginino)succinate (R01954, EC 6.3.4.5). Catalysed by argininosuccinate synthase: argG (CFVI03293_0907).
Step 3: N-(L-Arginino)succinate <=> L-Arginine + Fumarate. N-(L-Arginino)succinate <=> Fumarate + L-Arginine (R01086, EC 4.3.2.1). Catalysed by argininosuccinate lyase: argH (CFVI03293_1345).

UDP-BacNAc4NAc biosynthesis, UDP-GlcNAc => UDP-BacNAc4NAc (module M01010, complete in this genome)
Step 1: UDP-N-acetyl-alpha-D-glucosamine <=> UDP-2-acetamido-4-dehydro-2,6-dideoxyglucose. UDP-N-acetyl-alpha-D-glucosamine <=> UDP-2-acetamido-4-dehydro-2,6-dideoxyglucose + H2O (R10266, EC 4.2.1.135). Catalysed by UDP-N-acetylglucosamine 4,6-dehydratase: pglF (CFVI03293_1393).
Step 2: UDP-2-acetamido-4-dehydro-2,6-dideoxyglucose <=> UDP-2-acetamido-4-amino-2,4,6-trideoxy-alpha-D-glucose. UDP-2-acetamido-4-amino-2,4,6-trideoxy-alpha-D-glucose + 2-Oxoglutarate <=> UDP-2-acetamido-4-dehydro-2,6-dideoxyglucose + L-Glutamate (R04529, EC 2.6.1.34). Catalysed by UDP-N-acetylbacillosamine transaminase: pglE (CFVI03293_1394).
Step 3: UDP-2-acetamido-4-amino-2,4,6-trideoxy-alpha-D-glucose <=> UDP-N,N'-diacetylbacillosamine. UDP-2-acetamido-4-amino-2,4,6-trideoxy-alpha-D-glucose + Acetyl-CoA <=> UDP-N,N'-diacetylbacillosamine + CoA (R10099, EC 2.3.1.203). Catalysed by UDP-N-acetylbacillosamine N-acetyltransferase: pglD (CFVI03293_1418).

Cysteine biosynthesis, serine => cysteine (module M00021, complete in this genome)
Step 1: L-Serine <=> O-Acetyl-L-serine. L-Serine + Acetyl-CoA <=> O-Acetyl-L-serine + CoA (R00586, EC 2.3.1.30). Catalysed by serine O-acetyltransferase: cysE (CFVI03293_0856).
Step 2: O-Acetyl-L-serine + Hydrogen sulfide <=> L-Cysteine. O-Acetyl-L-serine + Hydrogen sulfide <=> L-Cysteine + Acetate (R00897, EC 2.5.1.47). Catalysed by cysteine synthase: cysK (CFVI03293_0833).

Phosphate acetyltransferase-acetate kinase pathway, acetyl-CoA => acetate (module M00579, complete in this genome)
Step 1: Acetyl-CoA <=> Acetyl phosphate. Acetyl-CoA + Orthophosphate <=> CoA + Acetyl phosphate (R00230, EC 2.3.1.8). Catalysed by phosphate acetyltransferase: pta (CFVI03293_0936).
Step 2: Acetyl phosphate <=> Acetate. ATP + Acetate <=> ADP + Acetyl phosphate (R00315, EC 2.7.2.1). Catalysed by acetate kinase: ackA (CFVI03293_0937).

Proline degradation, proline => glutamate (module M00970, complete in this genome)
Step 1: L-Proline <=> (S)-1-Pyrroline-5-carboxylate. L-Proline + Quinone <=> (S)-1-Pyrroline-5-carboxylate + Hydroquinone (R01253, EC 1.5.5.2). Catalysed by RHH-type transcriptional regulator, proline utilization regulon repressor / proline dehydrogenase / delta 1-pyrroline-5-carboxylate dehydrogenase: putA (CFVI03293_1293).
Step 2: (S)-1-Pyrroline-5-carboxylate <=> L-Glutamate 5-semialdehyde. L-Glutamate 5-semialdehyde <=> (S)-1-Pyrroline-5-carboxylate + H2O (R03314). Non-enzymatic.
Step 3: L-Glutamate 5-semialdehyde <=> L-Glutamate. L-Glutamate 5-semialdehyde + NADP+ + H2O <=> L-Glutamate + NADPH + H+ (R13148, EC 1.2.1.88). Catalysed by RHH-type transcriptional regulator, proline utilization regulon repressor / proline dehydrogenase / delta 1-pyrroline-5-carboxylate dehydrogenase: putA.

UDP-GlcA/GalA biosynthesis, UDP-Glc => UDP-GlcA => UDP-GalA (module M00999, complete in this genome)
Step 1: UDP-glucose <=> UDP-glucuronate. UDP-glucose + H2O + 2 NAD+ <=> UDP-glucuronate + 2 NADH + 2 H+ (R00286, EC 1.1.1.22). Catalysed by UDPglucose 6-dehydrogenase: ugd (CFVI03293_1426).
Step 2: UDP-glucuronate <=> UDP-D-galacturonate (R01385, EC 5.1.3.6). Catalysed by UDP-glucuronate 4-epimerase: CFVI03293_1434.

Citrate cycle (TCA cycle, Krebs cycle) (module M00009, partly present)
Step 1: Acetyl-CoA + Oxaloacetate <=> Citrate. Reaction R00351 (gltA), as in step 1 of module M00010.
Step 2: Citrate <=> Isocitrate. Reaction R01325 (acnB), as in step 2 of module M00010. Then: Reaction R01900 (acnB), as in step 2 of module M00010. Alternatively: Reaction R01324 (acnB), as in step 2 of module M00010.
Step 3: Isocitrate <=> 2-Oxoglutarate. Reaction R01899 (icd), as in step 3 of module M00010. Then: Reaction R00268 (icd), as in step 3 of module M00010. Alternatively: Reaction R00267 (icd), as in step 3 of module M00010.
Step 4: 2-Oxoglutarate + Enzyme N6-(lipoyl)lysine => [Dihydrolipoyllysine-residue succinyltransferase] S-succinyldihydrolipoyllysine. Reaction R00621 then R03316 or R01700. No gene is listed for this step.
Step 5: [Dihydrolipoyllysine-residue succinyltransferase] S-succinyldihydrolipoyllysine => Succinyl-CoA + Enzyme N6-(dihydrolipoyl)lysine. Reaction R02570. No gene is listed for this step.
Step 6: Enzyme N6-(dihydrolipoyl)lysine <=> Enzyme N6-(lipoyl)lysine. Reaction R07618. No gene is listed for this step.
- Alternative to steps 4-5: 2-Oxoglutarate <=> Succinyl-CoA. 2 Reduced ferredoxin + Succinyl-CoA + CO2 + 2 H+ <=> 2 Oxidized ferredoxin + 2-Oxoglutarate + CoA (R01197, EC 1.2.7.11, 1.2.7.3). Catalysed by 2-oxoglutarate/2-oxoacid ferredoxin oxidoreductase subunit alpha: oorA (CFVI03293_0846); 2-oxoglutarate/2-oxoacid ferredoxin oxidoreductase subunit beta: oorB (CFVI03293_0847); 2-oxoglutarate ferredoxin oxidoreductase subunit delta: oorD (CFVI03293_0845); 2-oxoglutarate ferredoxin oxidoreductase subunit gamma: oorC (CFVI03293_0848).
Step 7: Succinyl-CoA <=> Succinate. ATP + Succinate + CoA <=> ADP + Orthophosphate + Succinyl-CoA (R00405, EC 6.2.1.5). Catalysed by succinyl-CoA synthetase alpha subunit: sucD (CFVI03293_0844); succinyl-CoA synthetase beta subunit: sucC (CFVI03293_0843).
Step 8: Succinate <=> Fumarate. Quinone + Succinate <=> Hydroquinone + Fumarate (R02164, EC 1.3.5.1). Catalysed by succinate dehydrogenase flavoprotein subunit: frdA (CFVI03293_0413); succinate dehydrogenase iron-sulfur subunit: frdB (CFVI03293_0412); succinate dehydrogenase subunit C: frdC (CFVI03293_0414).
Step 9: Fumarate <=> (S)-Malate. (S)-Malate <=> Fumarate + H2O (R01082, EC 4.2.1.2). Catalysed by fumarate hydratase, class II: fumC (CFVI03293_0792).
Step 10: (S)-Malate <=> Oxaloacetate. (S)-Malate + NAD+ <=> Oxaloacetate + NADH + H+ (R00342, EC 1.1.1.37). Catalysed by malate dehydrogenase: mdh (CFVI03293_0842). Alternatively: (S)-Malate + Quinone <=> Oxaloacetate + Hydroquinone (R00361, EC 1.1.5.4). Catalysed by malate dehydrogenase (quinone): mqo (CFVI03293_0624).

Reductive citrate cycle (Arnon-Buchanan cycle) (module M00173, partly present)
Step 1: Acetyl-CoA <=> Pyruvate. 2 Reduced ferredoxin + Acetyl-CoA + CO2 + 2 H+ <=> 2 Oxidized ferredoxin + Pyruvate + CoA (R01196, EC 1.2.7.1, 1.2.7.11). Catalysed by 2-oxoglutarate/2-oxoacid ferredoxin oxidoreductase subunit alpha: oorA; 2-oxoglutarate/2-oxoacid ferredoxin oxidoreductase subunit beta: oorB; pyruvate-ferredoxin/flavodoxin oxidoreductase: por (CFVI03293_0390). Alternatively: Pyruvate + CoA + Oxidized flavodoxin <=> Acetyl-CoA + CO2 + Reduced flavodoxin (R10866, EC 1.2.8.1). Catalysed by pyruvate-ferredoxin/flavodoxin oxidoreductase: por.
Step 2: Pyruvate <=> Phosphoenolpyruvate. Reaction R00199 or R00206. No gene is listed for this step.
Step 3: Phosphoenolpyruvate <=> Oxaloacetate. Reaction R00345. No gene is listed for this step.
- Alternative to steps 2-3: Pyruvate <=> Oxaloacetate. ATP + Pyruvate + HCO3- <=> ADP + Orthophosphate + Oxaloacetate (R00344, EC 6.4.1.1). Catalysed by pyruvate carboxylase subunit A: pycA (CFVI03293_0644); pyruvate carboxylase subunit B: pycB (CFVI03293_1343).
Step 4: Oxaloacetate <=> (S)-Malate. Reaction R00342 (mdh), as in step 10 of module M00009.
Step 5: (S)-Malate <=> Fumarate. Reaction R01082 (fumC), as in step 9 of module M00009.
Step 6: Fumarate <=> Succinate. Reaction R02164 (frdA, frdB, frdC), as in step 8 of module M00009.
Step 7: Succinate <=> Succinyl-CoA. Reaction R00405 (sucD, sucC), as in step 7 of module M00009.
Step 8: Succinyl-CoA <=> 2-Oxoglutarate. Reaction R01197 (oorA, oorB, oorD, oorC), as in the alternative to steps 4-5 of module M00009.
Step 9: 2-Oxoglutarate <=> Isocitrate. Reaction R00267 (icd), as in step 3 of module M00010.
Step 10: Isocitrate <=> cis-Aconitate. Reaction R01900 (acnB), as in step 2 of module M00010.
Step 11: cis-Aconitate <=> Citrate. Reaction R01325 (acnB), as in step 2 of module M00010.
Step 12: Citrate <=> (3S)-Citryl-CoA. Reaction R01322. No gene is listed for this step.
